TRPSYN-PWY2 in an organism or community that the file does not name
Subsystem of Oscillatoria-nigro-viridis (paromita98/RECONSTRUCTION-OF-GENOME-SCALE-METABOLIC-MODEL), a genome-scale metabolic model of an organism or community that the file does not name. It holds 8 reactions and 6 genes.

- NH3 + Chorismate → H2O + H+ + Pyruvate + Anthranilate in the cytosol. chorismate pyruvate-lyase (amino-accepting; anthranilate-forming) (EC 4.1.3.27), encoded by NC_019729_1_6980621_6980040 and NC_019729_1_6995367_6996836.
- PRPP + Anthranilate → PPi + H+ + N-5-phosphoribosyl-anthranilate in the cytosol. N-(5-Phospho-D-ribosyl)anthranilate:pyrophosphate phosphoribosyl-transferase (EC 2.4.2.18), encoded by NC_019729_1_3441325_3440294.
- N-5-phosphoribosyl-anthranilate ⇌ 1-(2-carboxyphenylamino)-1-deoxyribulose 5-phosphate in the cytosol. N-(5-Phospho-beta-D-ribosyl)anthranilate ketol-isomerase (EC 5.3.1.24), no gene assigned.
- H+ + 1-(2-carboxyphenylamino)-1-deoxyribulose 5-phosphate → H2O + CO2 + Indoleglycerol phosphate in the cytosol. 1-(2-Carboxyphenylamino)-1-deoxy-D-ribulose-5-phosphate carboxy-lyase(cyclizing) (EC 4.1.1.48), encoded by NC_019729_1_7358382_7357600.
- Indoleglycerol phosphate ⇌ indol + Glyceraldehyde3-phosphate in the cytosol. (1S,2R)-1-C-(indol-3-yl)glycerol 3-phosphate D-glyceraldehyde-3-phosphate-lyase (EC 4.2.1.20), encoded by NC_019729_1_4069214_4070398.
- L-Serine + indol → H2O + L-Tryptophan in the cytosol. L-serine hydro-lyase (adding indole; L-tryptophan-forming) (EC 4.2.1.20), encoded by NC_019729_1_4069211_4070404.
- L-Serine + Indoleglycerol phosphate → H2O + L-Tryptophan + Glyceraldehyde3-phosphate in the cytosol. L-serine hydro-lyase [adding 1-C-(indol-3-yl)glycerol 3-phosphate; L-tryptophan and glyceraldehyde-3-phosphate-forming] (EC 4.2.1.20), encoded by NC_019729_1_4069214_4070398.
- L-Glutamine + Chorismate → H+ + Pyruvate + L-Glutamate + Anthranilate in the cytosol. Chorismate pyruvate-lyase (amino-accepting) (EC 4.1.3.27), encoded by NC_019729_1_6980621_6980040 and NC_019729_1_6995367_6996836.

Genes: NC_019729_1_4069211_4070404, NC_019729_1_6980621_6980040, NC_019729_1_6995367_6996836, NC_019729_1_3441325_3440294, NC_019729_1_4069214_4070398, NC_019729_1_7358382_7357600